One subsystem of matlab (sysbiolux/ISB705MetabolicNetworkModeling), a genome-scale metabolic model of Homo sapiens: 15 reactions and 24 genes.

1. N-Acylsphingosine Galactosyltransferase, EC 2.4.1.47
   N-Acylsphingosine + Uridine diphosphategalactose -> Hydrogen Ion + Uridine 5'-diphosphate + Galactosylceramide (d18:1/16:0)  (endoplasmic reticulum)
   Genes: UGT8 or B4GALT6

2. Galactosylceramidase, EC 3.2.1.46
   H2O + Galactosylceramide (d18:1/16:0) -> N-Acylsphingosine + D-Glucose  (lysosome)
   Genes: GALC

3. (N-Acetylneuraminyl)-Galactosylglucosylceramide N-Acetylgalactosaminyltransferase, EC 2.4.1.92
   Galactosyl Glucosyl Ceramide + Uridine diphosphate-N-acetylgalactosamine -> Hydrogen Ion + Uridine 5'-diphosphate + Ganglioside GA2 (d18:1/12:0)  (cytosol)
   Genes: B4GALNT1

4. Beta-N-Acetylhexosaminidase, EC 3.2.1.52
   H2O + Ganglioside GA2 (d18:1/12:0) -> N-Acetylgalactosamine + Galactosyl Glucosyl Ceramide  (cytosol)
   Genes: HEXB or HEXD or HEXA

5. "Lactosylceramide Alpha-2, 3-Sialyltransferase", EC 2.4.99.9
   Cytidine monophosphate N-acetylneuraminic acid + Galactosyl Glucosyl Ceramide -> Hydrogen Ion + Cytidine monophosphate + Ganglioside GM3 (d18:1/12:0)  (cytosol)
   Genes: ST3GAL5

6. (N-Acetylneuraminyl)-Galactosylglucosylceramide N-Acetylgalactosaminyltransferase, EC 2.4.1.92
   Uridine diphosphate-N-acetylgalactosamine + Ganglioside GM3 (d18:1/12:0) -> Hydrogen Ion + Uridine 5'-diphosphate + Ganglioside GM2 (d18:1/12:0)  (cytosol)
   Genes: B4GALNT1

7. "Alpha-N-Acetylneuraminate Alpha-2, 8-Sialyltransferase", EC 2.4.99.8
   Cytidine monophosphate N-acetylneuraminic acid + Ganglioside GM2 (d18:1/12:0) -> Hydrogen Ion + Cytidine monophosphate + GalNac-Beta1->4(Neuac-Alpha2->8Neuac2->3)Gal-Beta1->4Glc-Beta1->1'Cer  (cytosol)
   Genes: ST8SIA1

8. Ganglioside Galactosyltransferase, EC 2.4.1.62
   Uridine diphosphategalactose + GalNac-Beta1->4(Neuac-Alpha2->8Neuac2->3)Gal-Beta1->4Glc-Beta1->1'Cer -> Hydrogen Ion + Uridine 5'-diphosphate + Gd1B  (cytosol)
   Genes: B3GALT4 or B3GALT4

9. "Beta-Galactoside Alpha-2, 3-Sialyltransferase", EC 2.4.99.4
   Cytidine monophosphate N-acetylneuraminic acid + Gd1B -> Hydrogen Ion + Cytidine monophosphate + Gt1B  (cytosol)
   Genes: ST3GAL1 or ST3GAL4 or ST3GAL2

10. HMR 0848, EC 2.4.99.-
   Cytidine monophosphate N-acetylneuraminic acid + Gt1B -> Hydrogen Ion + Cytidine monophosphate + Gq1Balpha  (cytosol)
   Genes: ST6GALNAC6

11. 3-Galactosyl-N-Acetylglucosaminide 4-Alpha-L-Fucosyltransferase, EC 2.4.1.65
   Hydrogen Ion + (Gal)3 (Glc)1 (GlcNac)1 (LFuc)2 (Cer)1 + Guanosine diphosphate <-> GDP-L-fucose + Gal-Alpha1->3(Fuc-Alpha1->2)Gal-Beta1->3GlcNac-Beta1->3LacCer  (cytosol)
   Genes: FUT5 or FUT6 or FUT3

12. Galactoside 2-Alpha-L-Fucosyltransferase, EC 2.4.1.69
   GDP-L-fucose + D-Glucosylceramide -> Hydrogen Ion + Guanosine diphosphate + Fuc-alpha1->2Gal-beta1->3GlcNAc-beta1->3Gal-beta1->4Glc-beta1-1'Cer  (cytosol)
   Genes: FUT1 or FUT2

13. Fucosylgalactoside 3-Alpha-Galactosyltransferase, EC 2.4.1.37
   Uridine diphosphategalactose + Fuc-alpha1->2Gal-beta1->3GlcNAc-beta1->3Gal-beta1->4Glc-beta1-1'Cer -> Hydrogen Ion + Uridine 5'-diphosphate + Gal-Alpha1->3(Fuc-Alpha1->2)Gal-Beta1->3GlcNac-Beta1->3LacCer  (cytosol)
   Genes: ABO or ABO

14. "Lactosylceramide 1, 3-N-Acetyl-Beta-D-Glucosaminyltransferase", EC 2.4.1.206
   Galactosyl Glucosyl Ceramide + Uridine diphosphate-N-acetylglucosamine -> Hydrogen Ion + Uridine 5'-diphosphate + Lactotriaosylceramide  (cytosol)
   Genes: B3GNT5

15. Glucosaminylgalactosylglucosylceramide Beta-Galactosyltransferase, EC 2.4.1.86
   Uridine diphosphategalactose + Lactotriaosylceramide -> Hydrogen Ion + Uridine 5'-diphosphate + D-Glucosylceramide  (cytosol)
   Genes: B3GALT2 or B3GALT1 or B3GALT5

Genes: UGT8, B4GALT6, GALC, B4GALNT1, HEXB, HEXD, HEXA, ST3GAL5, B3GALT4, ST3GAL1, ST3GAL4, ST3GAL2, ST6GALNAC6, ST8SIA1, B3GNT5, B3GALT2, B3GALT1, B3GALT5, FUT1, FUT2, ABO, FUT5, FUT6, FUT3

Subsystem: Glycosphingolipid metabolism